# Nitrogen cycle - Paracoccus yeei
KEGG pathway pye01310
Organism: Paracoccus yeei (Prokaryotes > Bacteria > Alphaproteobacteria > Paracoccus)
Derived from the reference map by orthology, which does not show that the pathway is active here.
Class: Pathway map

Assimilatory nitrate reduction, nitrate => ammonia (module M00531, complete in this genome)
Step 1: Nitrate => Nitrite. Nitrite + Acceptor + H2O <=> Nitrate + Reduced acceptor (R00798, EC 1.7.99.-). Catalysed by nitrate reductase / nitrite oxidoreductase, alpha subunit: A6J80_19830; nitrate reductase / nitrite oxidoreductase, beta subunit: narH (A6J80_19825); assimilatory nitrate reductase catalytic subunit: A6J80_00870; nitrate reductase gamma subunit: narI (A6J80_19815).
Step 2: Nitrite => Ammonia. Ammonia + 3 NAD+ + 2 H2O <=> Nitrite + 3 NADH + 3 H+ (R00787, EC 1.7.1.4). Catalysed by nitrite reductase [NAD(P)H] small subunit: nirD (A6J80_00880); nitrite reductase [NAD(P)H] large subunit: A6J80_00885. Alternatively: Ammonia + 3 NADP+ + 2 H2O <=> Nitrite + 3 NADPH + 3 H+ (R00789, EC 1.7.1.4). Catalysed by nitrite reductase [NAD(P)H] small subunit: nirD; nitrite reductase [NAD(P)H] large subunit: A6J80_00885.

Denitrification, nitrate => nitrogen (module M00529, partly present)
Step 1: Nitrate => Nitrite. Reaction R00798 (A6J80_19830, narH, A6J80_00870, narI), as in step 1 of module M00531.
Step 2: Nitrite => Nitric oxide. Reaction R00783 or R00785. No gene is listed for this step.
Step 3: Nitric oxide => Nitrous oxide. 2 Nitric oxide + 2 Ferrocytochrome c + 2 H+ <=> Nitrous oxide + 2 Ferricytochrome c + H2O (R00294, EC 1.7.2.5). Catalysed by nitric oxide reductase subunit C: A6J80_19905; nitric oxide reductase subunit B: A6J80_19910.
Step 4: Nitrous oxide => Nitrogen. Nitrogen + 2 Ferricytochrome c + H2O <=> Nitrous oxide + 2 Ferrocytochrome c + 2 H+ (R02804, EC 1.7.2.4). Catalysed by nitrous-oxide reductase: nosZ (A6J80_19890), nosZ (A6J80_22845).

Further reactions
- Nitrate => Nitrite. Nitrate + Hydroquinone <=> Nitrite + Quinone + H2O (R09497, EC 1.7.5.1). Catalysed by nitrate reductase / nitrite oxidoreductase, alpha subunit: A6J80_19830; nitrate reductase / nitrite oxidoreductase, beta subunit: narH; nitrate reductase gamma subunit: narI.

Modules complete in this genome
- Assimilatory nitrate reduction, nitrate => ammonia (M00531)
